Propanoate metabolism in Enterococcus faecium E1861
Subsystem of AGORA2 Enterococcus faecium E1861, a genome-scale metabolic model of Enterococcus faecium E1861, version 2.01. It holds 4 reactions and 5 genes.

1. Acetoacetyl Coenzyme A:Acetate Coa-Transferase (AACOAT), EC 6.2.1.16
   Acetoacetate + ATP + Coenzyme A -> Acetoacetyl-CoA + AMP + Diphosphate  (cytosol)
   Genes: (OK5_RS19725 or OK5_RS19730) and unknown gene
   Rhea 16120; KEGG R01357; MetaNetX MNXR95136

2. 2-Oxobutanoate formate lyase (OBTFL), EC 2.3.1.54
   2-Oxobutanoate + Coenzyme A -> Formate + Propanoyl-CoA  (cytosol)
   Genes: OK5_RS06940
   MetaNetX MNXR3938

3. Phosphate acetyltransferase (PTA2), EC 2.3.1.8
   hydrogenphosphate + Propanoyl-CoA -> Coenzyme A + Propanoyl phosphate  (cytosol)
   Genes: OK5_RS11640
   MetaNetX MNXR4501

4. Propionate kinase (PPAKr), EC 2.7.2.1
   ADP + Propanoyl phosphate <-> ATP + Propionate  (cytosol)
   Genes: OK5_RS14945
   MetaNetX MNXR4375